AGORA2 Staphylococcus aureus M0029: Pyrimidine catabolism
Organism: Staphylococcus aureus M0029
11 reactions and 5 genes.

reaction | equation | compartment | EC | gene rule | PMID
DCMPDA: DCMP Deaminase | dCMP + Water + proton <=> dUMP + Ammonium | cytosol | 3.5.4.12 | SWE_RS09300 | -
NTD1: 5-Nucleotidase (dUMP) | dUMP + Water => Deoxyuridine + hydrogenphosphate | cytosol | 3.1.3.5, 3.1.3.89 | SWE_RS15345 | -
DUTPDP: DUTP Diphosphatase | dUTP + Water => dUMP + proton + Diphosphate | cytosol | 3.6.1.-, 3.6.1.23, 3.6.1.9 | SWE_RS12515 | -
NTD2: 5-Nucleotidase (UMP) | Water + UMP => hydrogenphosphate + Uridine | cytosol | 3.1.3.5 | SWE_RS15345 | -
PYNP2r: Pyrimidine-Nucleoside Phosphorylase (Uracil) | hydrogenphosphate + Uridine <=> alpha-D-Ribose 1-phosphate + uracil | cytosol | 2.4.2.2, 2.4.2.3 | SWE_RS12055 | -
PYNP1r: pyrimidine nucleoside phosphorylase cytosine | cytosine + alpha-D-Ribose 1-phosphate <=> Cytidine + hydrogenphosphate | cytosol | 2.4.2.2 | SWE_RS12055 | -
CYTD: Cytidine Deaminase | Cytidine + Water + proton => Ammonium + Uridine | cytosol | 3.5.4.5 | SWE_RS09200 | -
NTD3: 5-Nucleotidase (dCMP) | dCMP + Water => Deoxycytidine + hydrogenphosphate | cytosol | 3.1.3.5, 3.1.3.89 | SWE_RS15345 | -
DCYTD: Deoxycytidine Deaminase | Deoxycytidine + Water + proton => Deoxyuridine + Ammonium | cytosol | 3.5.4.5 | SWE_RS09200 | -
NTD4: 5-Nucleotidase (CMP) | CMP + Water => Cytidine + hydrogenphosphate | cytosol | 3.1.3.5, 3.1.3.91 | SWE_RS15345 | -
NTD5: 5-Nucleotidase (dTMP) | dTMP + Water => hydrogenphosphate + Thymidine | cytosol | 3.1.3.35, 3.1.3.5, 3.1.3.89 | SWE_RS15345 | -